Glycine, serine, alanine, and threonine metabolism in Streptococcus agalactiae BSU178
Subsystem of AGORA2 Streptococcus agalactiae BSU178, a genome-scale metabolic model of Streptococcus agalactiae BSU178, version 2.01. It holds 17 reactions and 18 genes.

- 3,4-Dihydroxypyridine + O-Acetyl-L-serine ⇌ 3-(3,4-Dihydroxypyridin-1-yl)-L-alanine + Acetate + 2 H+ in the cytosol. O3-Acetyl-L-serine acetate-lyase (adding 3,4-dihydroxypyridin-1-yl), encoded by SAG0104_RS118740 or WP_000262522.1.
- L-aspartate + ATP → 4-Phospho-L-aspartate + ADP in the cytosol. aspartate kinase, irreversible, encoded by 1154829.3.1339.peg.
- L-Aspartate 4-semialdehyde + NADP+ + phosphate ⇌ 4-Phospho-L-aspartate + H+ + NADPH in the cytosol. aspartate-semialdehyde dehydrogenase (EC 1.2.1.11), encoded by 1154829.3.1644_2.peg. MetaNetX MNXR832.
- Choline + NAD+ → betaine aldehyde + H+ + NADH in the cytosol. choline dehydrogenase (EC 1.1.1.-, 1.1.1.1), encoded by SAG0104_RS117735 or QOR44_RS07990 [WP_001200719.1] or SAG0104_RS117740. Rhea 33054; KEGG R08557; MetaNetX MNXR96697.
- S-Aminomethyldihydrolipoylprotein + 5,6,7,8-Tetrahydrofolate → Dihydrolipolprotein + 5,10-Methylenetetrahydrofolate + Ammonium in the cytosol. glycine cleavage complex (EC 2.1.2.10), encoded by WP_000685111.1 or SAG0104_RS117865. MetaNetX MNXR82977.
- L-serine + 5,6,7,8-Tetrahydrofolate ⇌ Glycine + H2O + 5,10-Methylenetetrahydrofolate in the cytosol. Glycine Hydroxymethyltransferase, Reversible (EC 2.1.2.1), encoded by 1154829.3.1625.peg. Rhea 15484; KEGG R00945; MetaNetX MNXR100142.
- L-threonine ⇌ Acetaldehyde + Glycine in the cytosol. Threonine Aldolase (EC 4.1.2.5), encoded by 1154829.3.239.peg. MetaNetX MNXR5055.
- H+ + 3-hydroxypyruvate + NADH ⇌ D-glycerate + NAD+ in the cytosol. glycerate dehydrogenase (EC 1.1.1.29), encoded by SAG0104_RS121570 or SAG0104_RS121570 or SAG0104_RS121570. MetaNetX MNXR2769.
- H+ + 3-hydroxypyruvate + NADPH ⇌ D-glycerate + NADP+ in the cytosol. Glycerate dehydrogenase (NADP) (EC 1.1.1.79, 1.1.1.81), encoded by SAG0104_RS121570 or SAG0104_RS121570. MetaNetX MNXR3016.
- L-homoserine + NAD+ ⇌ L-Aspartate 4-semialdehyde + H+ + NADH in the cytosol. homoserine dehydrogenase (NADH) (EC 1.1.1.3), encoded by 1154829.3.1579.peg. MetaNetX MNXR3044.
- L-homoserine + NADP+ ⇌ L-Aspartate 4-semialdehyde + H+ + NADPH in the cytosol. homoserine dehydrogenase (NADPH) (EC 1.1.1.3), encoded by 1154829.3.1579.peg. MetaNetX MNXR3045.
- ATP + L-homoserine → ADP + H+ + O-phosphonato-L-homoserine(2-) in the cytosol. homoserine kinase (EC 2.7.1.39), encoded by 1154829.3.1580_6.peg. Rhea 13988; KEGG R01771; MetaNetX MNXR100737.
- H2O + O-phosphonato-L-homoserine(2-) → phosphate + L-threonine in the cytosol. Threonine Synthase (EC 4.2.3.1), encoded by 1154829.3.984.peg. KEGG R01466; MetaNetX MNXR104846.
- L-threonine → 2-Oxobutanoate + Ammonium in the cytosol. L-Threonine Deaminase (EC 4.3.1.19), no gene assigned. KEGG R00996; MetaNetX MNXR104714.
- 3-Phospho-D-glycerate + NAD+ ⇌ 3-phosphonatooxypyruvate(3-) + H+ + NADH in the cytosol. 3-Phospho-D-glycerateNAD+ 2-oxidoreductase (EC 1.1.1.95), encoded by 1154829.3.1429.peg. MetaNetX MNXR4184.
- 3-phosphonatooxypyruvate(3-) + L-glutamate → 2-Oxoglutarate + O-Phospho-L-serine in the cytosol. Phosphoserine Transaminase (EC 2.6.1.52), encoded by 1154829.3.1427_2.peg. Rhea 14332; KEGG R04173; MetaNetX MNXR103225.
- H2O + O-Phospho-L-serine → phosphate + L-serine in the cytosol. Phosphoserine Phosphatase (L-Serine) (EC 3.1.3.3), encoded by 1154829.3.1753_4.peg. Rhea 21211; KEGG R00582; MetaNetX MNXR103260.